AGORA2 Streptococcus pneumoniae GA16242: Drug metabolism
Organism: Streptococcus pneumoniae GA16242
5 reactions and 3 genes.

1. Chloramphenicol Microbiota nitroreduction (CAP_NR)
   Chloramphenicol + H+ + NADPH <-> H2O + NADP+ + Nitrosochloramphenicol  (cytosol)
   Genes: 760780.3.615.peg

2. Clonazepam Microbiota nitroreduction (CZP_NR)
   Clonazepam + 3 H+ + 3 NADPH <-> 7-Aminoclonazepam + 2 H2O + 3 NADP+  (cytosol)
   Genes: 760780.3.615.peg

3. Cytidine Deaminase (Gemcitabine) (DFDCYTDD)
   Gemcitabine + H2O + H+ -> 2,2-Difluorodeoxyuridine + Ammonium  (cytosol)
   Genes: 760780.3.830.peg

4. B-Galactosidase (Lactulose), Extracellular (GALASE_LACTLe)
   H2O + Lactulose -> D-Fructose + D-Galactose  (extracellular space)
   Genes: 760780.3.640_8.peg

5. Nitrazepam Microbiota nitroreduction (NZP_NR)
   3 H+ + 3 NADPH + Nitrazepam, Benzalin, Neozepam <-> 7-Amino Nitrozepam + 2 H2O + 3 NADP+  (cytosol)
   Genes: 760780.3.615.peg

Genes: 760780.3.615.peg, 760780.3.830.peg, 760780.3.640_8.peg